One subsystem of AGORA2 Staphylococcus aureus A8796, a genome-scale metabolic model of Staphylococcus aureus A8796, version 2.01: 23 reactions and 14 genes.

1. Carbamoyl-Phosphate Synthase (Glutamine-Hydrolysing), EC 6.3.5.5
   2 ATP + L-glutamine + H2O + Bicarbonate → 2 ADP + Carbamoyl phosphate + L-glutamate + 2 H+ + phosphate  (cytosol)
   Genes: 553577.3.2033_1.peg or 553577.3.2034_4.peg

2. aspartate carbamoyltransferase, EC 2.1.3.2
   L-aspartate + Carbamoyl phosphate → N-Carbamoyl-L-aspartate + H+ + phosphate  (cytosol)
   Genes: 553577.3.2036_5.peg

3. Dihydroorotase, EC 3.5.2.3
   (S)-dihydroorotate + H2O ⇌ N-Carbamoyl-L-aspartate + H+  (cytosol)
   Genes: 553577.3.2035_6.peg

4. CTP Synthase (Glutamine), EC 6.3.4.2
   ATP + L-glutamine + H2O + UTP → ADP + CTP + L-glutamate + 2 H+ + phosphate  (cytosol)
   Genes: 553577.3.2114_19.peg

5. dihydoorotic acid dehydrogenase (quinone8), EC 1.3.5.2
   (S)-dihydroorotate + Ubiquinone-8 → Orotate + Ubiquinol-8  (cytosol)
   Genes: 553577.3.421_12.peg

6. Orotidine-5-phosphate pyrophosphate phosphoribosyltransferase, EC 2.4.2.10
   Orotate + 5-Phospho-alpha-D-ribose 1-diphosphate → Orotidine 5-phosphate + Diphosphate  (cytosol)
   Genes: 553577.3.2031_13.peg

7. Orotidine-5-Phosphate Decarboxylase, EC 4.1.1.23
   H+ + Orotidine 5-phosphate → CO2 + UMP  (cytosol)
   Genes: 553577.3.2032_14.peg

8. dihydroorotic acid (menaquinone-8), EC 1.3.5.2
   (S)-dihydroorotate + Menaquinone 8 → Menaquinol 8 + Orotate  (cytosol)
   Genes: 553577.3.421_12.peg

9. Uridine Kinase (ATP:Uridine), EC 2.7.1.213, 2.7.1.48
   ATP + Uridine → ADP + H+ + UMP  (cytosol)
   Genes: SLAG_RS13135

10. cytidine kinase (dCTP:Cytidine), EC 2.7.1.48
   Cytidine + dCTP → CMP + dCDP + H+  (cytosol)
   Genes: SLAG_RS13135

11. cytidine kinase (dUTP:Cytidine), EC 2.7.1.48
   Cytidine + dUTP → CMP + dUDP + H+  (cytosol)
   Genes: SLAG_RS13135

12. cytidine kinase (dATP:Cytidine), EC 2.7.1.48
   Cytidine + dATP → CMP + dADP + H+  (cytosol)
   Genes: SLAG_RS13135

13. cytidine kinase (dGTP:Cytidine), EC 2.7.1.48
   Cytidine + dGTP → CMP + dGDP + H+  (cytosol)
   Genes: SLAG_RS13135

14. cytidine kinase (dTTP:Cytidine), EC 2.7.1.48
   Cytidine + dTTP → CMP + dTDP + H+  (cytosol)
   Genes: SLAG_RS13135

15. uridine kinase (GTP:Uridine), EC 2.7.1.48
   GTP + Uridine → GDP + H+ + UMP  (cytosol)
   Genes: SLAG_RS13135

16. uridine kinase (ITP:Uridine), EC 2.7.1.48
   ITP(3-) + Uridine → H+ + IDP(3-) + UMP  (cytosol)
   Genes: SLAG_RS13135

17. uridine kinase (UTP:Uridine), EC 2.7.1.48
   Uridine + UTP → H+ + UDP + UMP  (cytosol)
   Genes: SLAG_RS13135

18. uridine kinase (dCTP:Uridine), EC 2.7.1.48
   dCTP + Uridine → dCDP + H+ + UMP  (cytosol)
   Genes: SLAG_RS13135

19. uridine kinase (dUTP:Uridine), EC 2.7.1.48
   dUTP + Uridine → dUDP + H+ + UMP  (cytosol)
   Genes: SLAG_RS13135

20. uridine kinase (dATP:Uridine), EC 2.7.1.48
   dATP + Uridine → dADP + H+ + UMP  (cytosol)
   Genes: SLAG_RS13135

21. uridine kinase (dGTP:Uridine), EC 2.7.1.48
   dGTP + Uridine → dGDP + H+ + UMP  (cytosol)
   Genes: SLAG_RS13135

22. uridine kinase (dTTP:Uridine), EC 2.7.1.48
   dTTP + Uridine → dTDP + H+ + UMP  (cytosol)
   Genes: SLAG_RS13135

23. yUMP synthetase, EC 4.2.1.70
   alpha-D-Ribose 5-phosphate + uracil ⇌ H2O + Pseudouridine 5-phosphate  (cytosol)
   Genes: (SLAG_RS04385 and SLAG_RS06805) or (unknown gene and SLAG_RS09760 and SLAG_RS13720 and unknown gene and SLAG_RS14560 and unknown gene)

Genes: 553577.3.2036_5.peg, 553577.3.2033_1.peg, 553577.3.2034_4.peg, 553577.3.2114_19.peg, 553577.3.421_12.peg, 553577.3.2035_6.peg, 553577.3.2032_14.peg, 553577.3.2031_13.peg, SLAG_RS13135, SLAG_RS04385, SLAG_RS06805, SLAG_RS09760, SLAG_RS13720, SLAG_RS14560

Subsystem: Pyrimidine synthesis